. (ModelSEED/MicrobiomeNotebooks): Glyoxylate and dicarboxylate metabolism
Organism: Bacteroides caccae ATCC 43185
7 reactions and 5 genes.
The model file names no subsystems; reactions are grouped by the subsystem or pathway that their identifiers have in BiGG, VMH, KEGG or MetaCyc, so a group may be only a fragment of its pathway.

1. 4-hydroxy-2-oxoglutarate glyoxylate-lyase (pyruvate-forming) (rxn00328_c0), EC 4.1.3.16, 4.1.3.42
   4-Hydroxy-2-oxoglutarate <=> Pyruvate + Glyoxalate  (cytosol)
   Genes: BGJBIG_14705 and BGJBIG_14705

2. glyoxylate carboxy-lyase (dimerizing; tartronate-semialdehyde-forming) (rxn00010_c0), EC 4.1.1.47
   2 Glyoxalate + H+ => CO2 + Tartronate semialdehyde  (cytosol)

3. (R)-Glycerate:NADP+ oxidoreductase (rxn01281_c0), EC 1.1.1.60
   Tartronate semialdehyde + NADPH + H+ => NADP + Glycerate  (cytosol)

4. 10-Formyltetrahydrofolate amidohydrolase (rxn00691_c0), EC 3.5.1.10
   H2O + 10-Formyltetrahydrofolate => Formate + H+ + Tetrahydrofolate  (cytosol)
   Genes: BGJBIG_15300

5. 2-Phosphoglycolate phosphohydrolase (rxn00980_c0), EC 3.1.3.18
   H2O + 2-Phosphoglycolate => Phosphate + Glycolate  (cytosol)
   Genes: BGJBIG_02185 or BGJBIG_07295 or BGJBIG_07855

6. Glycolate:oxygen 2-oxidoreductase (rxn00333_c0), EC 1.1.3.15
   O2 + Glycolate => H2O2 + Glyoxalate  (cytosol)

7. glycolaldehyde:NAD+ oxidoreductase (rxn00979_c0), EC 1.2.1.21
   H2O + NAD + Glycolaldehyde => NADH + 2 H+ + Glycolate  (cytosol)